Streptomycin biosynthesis in Bartonella clarridgeiae (strain CIP 104772 / 73)
Subsystem of Path2Models BMID000000141589, a genome-scale metabolic model of Bartonella clarridgeiae (strain CIP 104772 / 73). It holds 3 reactions and 5 genes.
The model assigns no subsystems; reactions are grouped by the KEGG pathway of their KEGG reaction, so a group may be only a fragment of its pathway. Arrows are two-way because the pipeline did not curate directions.

reaction | equation | compartment | EC | gene rule | PMID
MNXR53829_i: alpha-D-Glucose 1-phosphate 1,6-phosphomutase | beta-D-glucose 6-phosphate(2-) <-> alpha-D-glucose 1-phosphate(2-) | intracellular | 5.4.2.2, 5.4.2.5 | BARCL_1146 | -
MNXR60386_i: 1D-myo-inositol-3-phosphate lyase (isomerizing) | beta-D-glucose 6-phosphate(2-) <-> 1D-myo-inositol 3-phosphate(2-) | intracellular | 5.5.1.4 | - | -
MNXR3546_i: 1D-myo-Inositol 3-phosphate phosphohydrolase | H2O + 1D-myo-inositol 3-phosphate(2-) <-> myo-inositol + phosphate | intracellular | 3.1.3.25 | BARCL_0206 or BARCL_1223 or MetaCyc_GC2L_209_MONOMER or MetaCyc_GC2L_1275_MONOMER | -